One subsystem of RA10 (SystemsBioinformatics/pub-data), a genome-scale metabolic model of Pseudomonas putida KT2440: 3 reactions and 2 genes.

1. dTDP kinase, EC 2.7.4.6
   ATP + dTDP => ADP + dTTP  (system)
   Genes: PP_0849

2. dCMP kinase, EC 2.7.4.25, 2.7.4.14, 2.7.4.13
   ATP + dCMP => ADP + dCDP  (system)
   Genes: PP_1771

3. dCDP kinase, EC 2.7.4.6
   ATP + dCDP => ADP + dCTP  (system)
   Genes: PP_0849

Genes: PP_0849, PP_1771

Subsystem: pyrimidine deoxyribonucleotide phosphorylation